# Metabolic pathways - Prevotella multiformis (part 2 of 4)
KEGG pathway pmuf01100
Organism: Prevotella multiformis (Prokaryotes > Bacteria > Bacteroidota > Prevotella)
Projected from a reference pathway through KEGG orthologs, so not all of it need apply to this organism.
Only part of this genome's gene assignments is listed here.

## KDO2-lipid A biosynthesis, Raetz pathway, LpxL-LpxM type (module M00060, partly present)
6) Lipid A disaccharide <=> 2,3,2'3'-Tetrakis(3-hydroxytetradecanoyl)-D-glucosaminyl-1,6-beta-D-glucosamine 1,4'-bisphosphate. ATP + Lipid A disaccharide <=> ADP + 2,3,2'3'-Tetrakis(3-hydroxytetradecanoyl)-D-glucosaminyl-1,6-beta-D-glucosamine 1,4'-bisphosphate (R04657, EC 2.7.1.130). Catalysed by tetraacyldisaccharide 4'-kinase: lpxK (J4864_01800).
7) 2,3,2'3'-Tetrakis(3-hydroxytetradecanoyl)-D-glucosaminyl-1,6-beta-D-glucosamine 1,4'-bisphosphate <=> 3-Deoxy-D-manno-octulosonyl-lipid IV(A). 2,3,2'3'-Tetrakis(3-hydroxytetradecanoyl)-D-glucosaminyl-1,6-beta-D-glucosamine 1,4'-bisphosphate + CMP-3-deoxy-D-manno-octulosonate <=> 3-Deoxy-D-manno-octulosonyl-lipid IV(A) + CMP (R04658, EC 2.4.99.12). Catalysed by 3-deoxy-D-manno-octulosonic-acid transferase: J4864_03990.
8) 3-Deoxy-D-manno-octulosonyl-lipid IV(A) <=> KDO2-lipid IVA. 3-Deoxy-D-manno-octulosonyl-lipid IV(A) + CMP-3-deoxy-D-manno-octulosonate <=> KDO2-lipid IVA + CMP (R05074, EC 2.4.99.13). Catalysed by 3-deoxy-D-manno-octulosonic-acid transferase: J4864_03990.
9) KDO2-lipid IVA <=> Lauroyl-KDO2-lipid IV(A). Dodecanoyl-[acyl-carrier protein] + KDO2-lipid IVA <=> Lauroyl-KDO2-lipid IV(A) + Acyl-carrier protein (R05146, EC 2.3.1.241). Catalysed by Kdo2-lipid IVA lauroyltransferase/acyltransferase: J4864_05560.
10) Lauroyl-KDO2-lipid IV(A) <=> KDO2-lipid A. Reaction R05075.

## Glycolysis (Embden-Meyerhof pathway), glucose => pyruvate (module M00001, partly present)
1) alpha-D-Glucose <=> alpha-D-Glucose 6-phosphate. ATP + alpha-D-Glucose <=> ADP + alpha-D-Glucose 6-phosphate (R01786, EC 2.7.1.2). Catalysed by glucokinase: J4864_01860.
2) alpha-D-Glucose 6-phosphate <=> D-Fructose 6-phosphate (R13199, EC 5.3.1.9). Catalysed by glucose-6-phosphate isomerase: J4864_10205.
3) D-Fructose 6-phosphate <=> D-Fructose 1,6-bisphosphate. ATP + D-Fructose 6-phosphate <=> ADP + D-Fructose 1,6-bisphosphate (R00756, EC 2.7.1.11). Catalysed by 6-phosphofructokinase 1: pfkA (J4864_03305).
4) D-Fructose 1,6-bisphosphate <=> Glycerone phosphate + D-Glyceraldehyde 3-phosphate (R01068, EC 4.1.2.13). Catalysed by fructose-bisphosphate aldolase, class II: J4864_08235.
5) Glycerone phosphate <=> D-Glyceraldehyde 3-phosphate. Reaction R01015.
6) D-Glyceraldehyde 3-phosphate <=> 3-Phospho-D-glyceroyl phosphate. D-Glyceraldehyde 3-phosphate + Orthophosphate + NAD+ <=> 3-Phospho-D-glyceroyl phosphate + NADH + H+ (R01061, EC 1.2.1.12). Catalysed by glyceraldehyde 3-phosphate dehydrogenase (phosphorylating): gap (J4864_02325).
7) 3-Phospho-D-glyceroyl phosphate <=> 3-Phospho-D-glycerate. ATP + 3-Phospho-D-glycerate <=> ADP + 3-Phospho-D-glyceroyl phosphate (R01512, EC 2.7.2.3). Catalysed by phosphoglycerate kinase: J4864_11615.
8) 3-Phospho-D-glycerate <=> 2-Phospho-D-glycerate. 2-Phospho-D-glycerate <=> 3-Phospho-D-glycerate (R01518, EC 5.4.2.11, 5.4.2.12). Catalysed by 2,3-bisphosphoglycerate-independent phosphoglycerate mutase: J4864_04280; 2,3-bisphosphoglycerate-dependent phosphoglycerate mutase: J4864_11705.
9) 2-Phospho-D-glycerate <=> Phosphoenolpyruvate. 2-Phospho-D-glycerate <=> Phosphoenolpyruvate + H2O (R00658, EC 4.2.1.11). Catalysed by enolase 1/2/3: eno (J4864_01430).
10) Phosphoenolpyruvate <=> Pyruvate. ATP + Pyruvate <=> ADP + Phosphoenolpyruvate (R00200, EC 2.7.1.40). Catalysed by pyruvate kinase: pyk (J4864_11725).

## Reductive pentose phosphate cycle (Calvin cycle) (module M00165, partly present)
1) CO2 + D-Ribulose 1,5-bisphosphate <=> 3-Phospho-D-glycerate. Reaction R00024.
2) 3-Phospho-D-glycerate <=> 3-Phospho-D-glyceroyl phosphate. Reaction R01512 (J4864_11615), as in step 7 of module M00001.
3) 3-Phospho-D-glyceroyl phosphate <=> D-Glyceraldehyde 3-phosphate. Reaction R01061 (gap), as in step 6 of module M00001.
4) D-Glyceraldehyde 3-phosphate <=> Glycerone phosphate. Reaction R01015.
5) D-Glyceraldehyde 3-phosphate + Glycerone phosphate <=> D-Fructose 1,6-bisphosphate. Reaction R01068 (J4864_08235), as in step 4 of module M00001.
6) D-Fructose 1,6-bisphosphate <=> D-Fructose 6-phosphate. D-Fructose 1,6-bisphosphate + H2O <=> D-Fructose 6-phosphate + Orthophosphate (R00762, EC 3.1.3.11). Catalysed by fructose-1,6-bisphosphatase III: J4864_03280.
7) D-Fructose 6-phosphate + D-Glyceraldehyde 3-phosphate <=> D-Erythrose 4-phosphate + D-Xylulose 5-phosphate (R01067, EC 2.2.1.1). Catalysed by transketolase: J4864_09795.
8) D-Erythrose 4-phosphate + Glycerone phosphate <=> Sedoheptulose 1,7-bisphosphate. Sedoheptulose 1,7-bisphosphate <=> Glycerone phosphate + D-Erythrose 4-phosphate (R01829, EC 4.1.2.13). Catalysed by fructose-bisphosphate aldolase, class II: J4864_08235.
9) From the product of step 7: D-Erythrose 4-phosphate + D-Fructose 6-phosphate <=> Sedoheptulose 7-phosphate + D-Glyceraldehyde 3-phosphate. Reaction R08575.
10) From the product of step 8: Sedoheptulose 1,7-bisphosphate <=> Sedoheptulose 7-phosphate. Reaction R01845.
11) Sedoheptulose 7-phosphate + D-Glyceraldehyde 3-phosphate <=> D-Ribose 5-phosphate + D-Xylulose 5-phosphate (R01641, EC 2.2.1.1). Catalysed by transketolase: J4864_09795.
12) D-Ribose 5-phosphate <=> D-Ribulose 5-phosphate (R01056, EC 5.3.1.6). Catalysed by ribose 5-phosphate isomerase B: J4864_09800.
13) From the product of step 11: D-Xylulose 5-phosphate <=> D-Ribulose 5-phosphate. D-Ribulose 5-phosphate <=> D-Xylulose 5-phosphate (R01529, EC 5.1.3.1). Catalysed by ribulose-phosphate 3-epimerase: J4864_02095.
14) D-Ribulose 5-phosphate <=> D-Ribulose 1,5-bisphosphate. Reaction R01523.

## C5 isoprenoid biosynthesis, non-mevalonate pathway (module M00096, partly present)
1) D-Glyceraldehyde 3-phosphate + Pyruvate <=> 1-Deoxy-D-xylulose 5-phosphate. Pyruvate + D-Glyceraldehyde 3-phosphate <=> 1-Deoxy-D-xylulose 5-phosphate + CO2 (R05636, EC 2.2.1.7). Catalysed by 1-deoxy-D-xylulose-5-phosphate synthase: J4864_00415, J4864_08945.
2) 1-Deoxy-D-xylulose 5-phosphate <=> 2-C-Methyl-D-erythritol 4-phosphate. 2-C-Methyl-D-erythritol 4-phosphate + NADP+ <=> 1-Deoxy-D-xylulose 5-phosphate + NADPH + H+ (R05688, EC 1.1.1.267). Catalysed by 1-deoxy-D-xylulose-5-phosphate reductoisomerase: J4864_04125.
3) 2-C-Methyl-D-erythritol 4-phosphate <=> 4-(Cytidine 5'-diphospho)-2-C-methyl-D-erythritol. 2-C-Methyl-D-erythritol 4-phosphate + CTP <=> 4-(Cytidine 5'-diphospho)-2-C-methyl-D-erythritol + Diphosphate (R05633, EC 2.7.7.60). Catalysed by 2-C-methyl-D-erythritol 4-phosphate cytidylyltransferase: J4864_04615, J4864_04915.
4) 4-(Cytidine 5'-diphospho)-2-C-methyl-D-erythritol <=> 2-Phospho-4-(cytidine 5'-diphospho)-2-C-methyl-D-erythritol. 4-(Cytidine 5'-diphospho)-2-C-methyl-D-erythritol + ATP <=> 2-Phospho-4-(cytidine 5'-diphospho)-2-C-methyl-D-erythritol + ADP (R05634, EC 2.7.1.148). Catalysed by 4-diphosphocytidyl-2-C-methyl-D-erythritol kinase: J4864_07015.
5) 2-Phospho-4-(cytidine 5'-diphospho)-2-C-methyl-D-erythritol <=> 2-C-Methyl-D-erythritol 2,4-cyclodiphosphate. 2-Phospho-4-(cytidine 5'-diphospho)-2-C-methyl-D-erythritol <=> 2-C-Methyl-D-erythritol 2,4-cyclodiphosphate + CMP (R05637, EC 4.6.1.12). Catalysed by 2-C-methyl-D-erythritol 2,4-cyclodiphosphate synthase: J4864_04770.
6) 2-C-Methyl-D-erythritol 2,4-cyclodiphosphate <=> 1-Hydroxy-2-methyl-2-butenyl 4-diphosphate. 2-C-Methyl-D-erythritol 2,4-cyclodiphosphate + 2 Reduced ferredoxin <=> 1-Hydroxy-2-methyl-2-butenyl 4-diphosphate + H2O + 2 Oxidized ferredoxin (R08689, EC 1.17.7.1). Catalysed by (E)-4-hydroxy-3-methylbut-2-enyl-diphosphate synthase: J4864_05280. Alternatively: 1-Hydroxy-2-methyl-2-butenyl 4-diphosphate + H2O + Oxidized flavodoxin <=> 2-C-Methyl-D-erythritol 2,4-cyclodiphosphate + Reduced flavodoxin (R10859, EC 1.17.7.3). Catalysed by (E)-4-hydroxy-3-methylbut-2-enyl-diphosphate synthase: J4864_05280.
7) 1-Hydroxy-2-methyl-2-butenyl 4-diphosphate <=> Isopentenyl diphosphate. 1-Hydroxy-2-methyl-2-butenyl 4-diphosphate + 2 Reduced ferredoxin + 2 H+ <=> Isopentenyl diphosphate + 2 Oxidized ferredoxin + H2O (R05884, EC 1.17.7.4). Catalysed by 4-hydroxy-3-methylbut-2-en-1-yl diphosphate reductase: J4864_07895.
8) Isopentenyl diphosphate <=> Dimethylallyl diphosphate. Reaction R01123.

## Pentose phosphate pathway (Pentose phosphate cycle) (module M00004, partly present)
1) beta-D-Glucose 6-phosphate <=> D-Glucono-1,5-lactone 6-phosphate. Reaction R02736 or R10907.
2) D-Glucono-1,5-lactone 6-phosphate <=> 6-Phospho-D-gluconate. D-Glucono-1,5-lactone 6-phosphate + H2O <=> 6-Phospho-D-gluconate (R02035, EC 3.1.1.31). Catalysed by 6-phosphogluconolactonase: J4864_04835.
3) 6-Phospho-D-gluconate <=> D-Ribulose 5-phosphate. Reaction R01528 or R10221.
4) D-Ribulose 5-phosphate <=> D-Xylulose 5-phosphate. Reaction R01529 (J4864_02095), as in step 13 of module M00165.
5) From the product of step 3: D-Ribulose 5-phosphate <=> D-Ribose 5-phosphate. Reaction R01056 (J4864_09800), as in step 12 of module M00165.
6) D-Ribose 5-phosphate + D-Xylulose 5-phosphate <=> Sedoheptulose 7-phosphate + D-Glyceraldehyde 3-phosphate. Reaction R01641 (J4864_09795), as in step 11 of module M00165.
7) Sedoheptulose 7-phosphate + D-Glyceraldehyde 3-phosphate <=> D-Erythrose 4-phosphate + D-Fructose 6-phosphate. Reaction R08575.
8) D-Erythrose 4-phosphate + D-Xylulose 5-phosphate <=> D-Fructose 6-phosphate + D-Glyceraldehyde 3-phosphate. Reaction R01067 (J4864_09795), as in step 7 of module M00165.
9) D-Fructose 6-phosphate <=> alpha-D-Glucose 6-phosphate. Reaction R13199 (J4864_10205), as in step 2 of module M00001.
10) alpha-D-Glucose 6-phosphate <=> beta-D-Glucose 6-phosphate (R02739, EC 5.3.1.9). Catalysed by glucose-6-phosphate isomerase: J4864_10205.

## Riboflavin biosynthesis, plants and bacteria, GTP => riboflavin/FMN/FAD (module M00125, partly present)
1) GTP <=> 2,5-Diamino-6-(5-phospho-D-ribosylamino)pyrimidin-4(3H)-one. GTP + 4 H2O <=> Formate + 2,5-Diamino-6-(5-phospho-D-ribosylamino)pyrimidin-4(3H)-one + 2 Orthophosphate (R00425, EC 3.5.4.25). Catalysed by 3,4-dihydroxy 2-butanone 4-phosphate synthase / GTP cyclohydrolase II: J4864_00920.
2) 2,5-Diamino-6-(5-phospho-D-ribosylamino)pyrimidin-4(3H)-one <=> 5-Amino-6-(5'-phosphoribosylamino)uracil. 2,5-Diamino-6-(5-phospho-D-ribosylamino)pyrimidin-4(3H)-one + H2O <=> 5-Amino-6-(5'-phosphoribosylamino)uracil + Ammonia (R03459, EC 3.5.4.26). Catalysed by diaminohydroxyphosphoribosylaminopyrimidine deaminase / 5-amino-6-(5-phosphoribosylamino)uracil reductase: ribD (J4864_05725).
3) 5-Amino-6-(5'-phosphoribosylamino)uracil <=> 5-Amino-6-(5'-phospho-D-ribitylamino)uracil. 5-Amino-6-(5'-phospho-D-ribitylamino)uracil + NADP+ <=> 5-Amino-6-(5'-phosphoribosylamino)uracil + NADPH + H+ (R03458, EC 1.1.1.193). Catalysed by diaminohydroxyphosphoribosylaminopyrimidine deaminase / 5-amino-6-(5-phosphoribosylamino)uracil reductase: ribD.
4) 5-Amino-6-(5'-phospho-D-ribitylamino)uracil <=> 5-Amino-6-(1-D-ribitylamino)uracil. Reaction R07280.
5) New starting compound: D-Ribulose 5-phosphate <=> L-3,4-Dihydroxybutan-2-one 4-phosphate. D-Ribulose 5-phosphate <=> L-3,4-Dihydroxybutan-2-one 4-phosphate + Formate (R07281, EC 4.1.99.12). Catalysed by 3,4-dihydroxy 2-butanone 4-phosphate synthase / GTP cyclohydrolase II: J4864_00920.
6) 5-Amino-6-(1-D-ribitylamino)uracil + L-3,4-Dihydroxybutan-2-one 4-phosphate <=> 6,7-Dimethyl-8-(D-ribityl)lumazine. 5-Amino-6-(1-D-ribitylamino)uracil + L-3,4-Dihydroxybutan-2-one 4-phosphate <=> 6,7-Dimethyl-8-(D-ribityl)lumazine + 2 H2O + Orthophosphate (R04457, EC 2.5.1.78). Catalysed by 6,7-dimethyl-8-ribityllumazine synthase: J4864_10590.
7) 6,7-Dimethyl-8-(D-ribityl)lumazine <=> Riboflavin. 2 6,7-Dimethyl-8-(D-ribityl)lumazine <=> Riboflavin + 5-Amino-6-(1-D-ribitylamino)uracil (R00066, EC 2.5.1.9). Catalysed by riboflavin synthase: J4864_08415.
8) Riboflavin <=> FMN. Reaction R00549.
9) FMN <=> FAD. Reaction R00161.

## De novo pyrimidine biosynthesis, glutamine (+ PRPP) => UMP (module M00051, partly present)
1) L-Glutamine <=> Carbamoyl phosphate. 2 ATP + L-Glutamine + HCO3- + H2O <=> 2 ADP + Orthophosphate + L-Glutamate + Carbamoyl phosphate (R00575, EC 6.3.5.5). Catalysed by carbamoyl-phosphate synthase large subunit: carB (J4864_02420); carbamoyl-phosphate synthase small subunit: carA (J4864_02425).
2) Carbamoyl phosphate <=> N-Carbamoyl-L-aspartate. Carbamoyl phosphate + L-Aspartate <=> Orthophosphate + N-Carbamoyl-L-aspartate (R01397, EC 2.1.3.2). Catalysed by aspartate carbamoyltransferase catalytic subunit: pyrB (J4864_10830).
3) N-Carbamoyl-L-aspartate <=> (S)-Dihydroorotate. (S)-Dihydroorotate + H2O <=> N-Carbamoyl-L-aspartate (R01993, EC 3.5.2.3). Catalysed by dihydroorotase: J4864_00700.
4) (S)-Dihydroorotate <=> Orotate. (S)-Dihydroorotate + NAD+ <=> Orotate + H+ + NADH (R01869, EC 1.3.1.14). Catalysed by dihydroorotate dehydrogenase (NAD+) catalytic subunit: J4864_01040.
5) Orotate + 5-Phospho-alpha-D-ribose 1-diphosphate <=> Orotidine 5'-phosphate. Orotidine 5'-phosphate + Diphosphate <=> Orotate + 5-Phospho-alpha-D-ribose 1-diphosphate (R01870, EC 2.4.2.10). Catalysed by orotate phosphoribosyltransferase: J4864_05780.
6) Orotidine 5'-phosphate <=> UMP. Orotidine 5'-phosphate <=> UMP + CO2 (R00965, EC 4.1.1.23). Catalysed by orotidine-5'-phosphate decarboxylase: pyrF (J4864_07515).

## Menaquinone biosynthesis, chorismate (+ polyprenyl-PP) => menaquinol (module M00116, partly present)
1) Chorismate <=> Isochorismate (R01717, EC 5.4.4.2). Catalysed by isochorismate synthase: J4864_09245.
2) Isochorismate <=> 2-Succinyl-5-enolpyruvyl-6-hydroxy-3-cyclohexene-1-carboxylate. Isochorismate + 2-Oxoglutarate <=> 2-Succinyl-5-enolpyruvyl-6-hydroxy-3-cyclohexene-1-carboxylate + CO2 (R08165, EC 2.2.1.9). Catalysed by 2-succinyl-5-enolpyruvyl-6-hydroxy-3-cyclohexene-1-carboxylate synthase: menD (J4864_09250).
3) 2-Succinyl-5-enolpyruvyl-6-hydroxy-3-cyclohexene-1-carboxylate <=> (1R,6R)-6-Hydroxy-2-succinylcyclohexa-2,4-diene-1-carboxylate. Reaction R08166.
4) (1R,6R)-6-Hydroxy-2-succinylcyclohexa-2,4-diene-1-carboxylate <=> 2-Succinylbenzoate. Reaction R04031.
5) 2-Succinylbenzoate <=> 2-Succinylbenzoyl-CoA. ATP + 2-Succinylbenzoate + CoA <=> AMP + Diphosphate + 2-Succinylbenzoyl-CoA (R04030, EC 6.2.1.26). Catalysed by o-succinylbenzoate---CoA ligase: J4864_09585.
6) 2-Succinylbenzoyl-CoA <=> 1,4-Dihydroxy-2-naphthoyl-CoA. 2-Succinylbenzoyl-CoA <=> 1,4-Dihydroxy-2-naphthoyl-CoA + H2O (R07263, EC 4.1.3.36). Catalysed by naphthoate synthase: menB (J4864_09255).
7) 1,4-Dihydroxy-2-naphthoyl-CoA <=> 1,4-Dihydroxy-2-naphthoate. Reaction R07262.
8) 1,4-Dihydroxy-2-naphthoate + all-trans-Polyprenyl diphosphate <=> Demethylmenaquinol. all-trans-Polyprenyl diphosphate + 1,4-Dihydroxy-2-naphthoate <=> Demethylmenaquinol + Diphosphate + CO2 (R10757, EC 2.5.1.74). Catalysed by 1,4-dihydroxy-2-naphthoate polyprenyltransferase: menA (J4864_10010).
9) Demethylmenaquinol <=> Menaquinol. Demethylmenaquinol + S-Adenosyl-L-methionine <=> Menaquinol + S-Adenosyl-L-homocysteine (R09736, EC 2.1.1.163). Catalysed by demethylmenaquinone methyltransferase / 2-methoxy-6-polyprenyl-1,4-benzoquinol methylase: ubiE (J4864_08015).

## Pimeloyl-ACP biosynthesis, BioC-BioH pathway, malonyl-ACP => pimeloyl-ACP (module M00572, partly present)
1) Malonyl-[acyl-carrier protein] <=> Malonyl-[acp] methyl ester. Reaction R09543.
2) Malonyl-[acp] methyl ester <=> 3-Ketoglutaryl-[acp] methyl ester. Malonyl-[acp] methyl ester + Malonyl-[acyl-carrier protein] <=> 3-Ketoglutaryl-[acp] methyl ester + CO2 + Acyl-carrier protein (R10115, EC 2.3.1.179). Catalysed by 3-oxoacyl-[acyl-carrier-protein] synthase II: fabF.
3) 3-Ketoglutaryl-[acp] methyl ester <=> 3-Hydroxyglutaryl-[acp] methyl ester. 3-Ketoglutaryl-[acp] methyl ester + NADPH + H+ <=> 3-Hydroxyglutaryl-[acp] methyl ester + NADP+ (R10116, EC 1.1.1.100). Catalysed by 3-oxoacyl-[acyl-carrier protein] reductase: fabG.
4) 3-Hydroxyglutaryl-[acp] methyl ester <=> Enoylglutaryl-[acp] methyl ester. Reaction R10117.
5) Enoylglutaryl-[acp] methyl ester <=> Glutaryl-[acp] methyl ester. Enoylglutaryl-[acp] methyl ester + NADPH + H+ <=> Glutaryl-[acp] methyl ester + NADP+ (R10118, EC 1.3.1.10). Catalysed by enoyl-[acyl-carrier protein] reductase I: J4864_05920.
6) Glutaryl-[acp] methyl ester <=> 3-Ketopimeloyl-[acp] methyl ester. Glutaryl-[acp] methyl ester + Malonyl-[acyl-carrier protein] <=> 3-Ketopimeloyl-[acp] methyl ester + CO2 + Acyl-carrier protein (R10119, EC 2.3.1.179). Catalysed by 3-oxoacyl-[acyl-carrier-protein] synthase II: fabF.
7) 3-Ketopimeloyl-[acp] methyl ester <=> 3-Hydroxypimeloyl-[acp] methyl ester. 3-Ketopimeloyl-[acp] methyl ester + NADPH + H+ <=> 3-Hydroxypimeloyl-[acp] methyl ester + NADP+ (R10120, EC 1.1.1.100). Catalysed by 3-oxoacyl-[acyl-carrier protein] reductase: fabG.
8) 3-Hydroxypimeloyl-[acp] methyl ester <=> Enoylpimeloyl-[acp] methyl ester. Reaction R10121.
9) Enoylpimeloyl-[acp] methyl ester <=> Pimeloyl-[acyl-carrier protein] methyl ester. Enoylpimeloyl-[acp] methyl ester + NADPH + H+ <=> Pimeloyl-[acyl-carrier protein] methyl ester + NADP+ (R10122, EC 1.3.1.10). Catalysed by enoyl-[acyl-carrier protein] reductase I: J4864_05920.
10) Pimeloyl-[acyl-carrier protein] methyl ester <=> Pimeloyl-[acyl-carrier protein]. Reaction R09725.

## PreQ1 biosynthesis, GTP => 7-Aminomethyl-7-deazaguanine (module M00988, partly present)
1) GTP <=> Formamidopyrimidine nucleoside triphosphate. Reaction R00428 (folE), as in step 1 of module M00126.
2) Formamidopyrimidine nucleoside triphosphate <=> 2,5-Diaminopyrimidine nucleoside triphosphate. Reaction R05046 (folE), as in step 2 of module M00126.
3) 2,5-Diaminopyrimidine nucleoside triphosphate <=> 2,5-Diamino-6-(5'-triphosphoryl-3',4'-trihydroxy-2'-oxopentyl)-amino-4-oxopyrimidine. Reaction R05048 (folE), as in step 3 of module M00126.
4) 2,5-Diamino-6-(5'-triphosphoryl-3',4'-trihydroxy-2'-oxopentyl)-amino-4-oxopyrimidine <=> 7,8-Dihydroneopterin 3'-triphosphate. Reaction R04639 (folE), as in step 4 of module M00126.
5) 7,8-Dihydroneopterin 3'-triphosphate <=> 6-Carboxy-5,6,7,8-tetrahydropterin. Reaction R09959.
6) 6-Carboxy-5,6,7,8-tetrahydropterin <=> 7-Carboxy-7-carbaguanine. Reaction R10002.
7) 7-Carboxy-7-carbaguanine <=> 7-Cyano-7-carbaguanine. 2 ATP + Ammonia + 7-Carboxy-7-carbaguanine <=> 2 AMP + 2 Diphosphate + 7-Cyano-7-carbaguanine (R09978, EC 6.3.4.20). Catalysed by 7-cyano-7-deazaguanine synthase: queC (J4864_08030).
8) 7-Cyano-7-carbaguanine <=> 7-Aminomethyl-7-carbaguanine. 7-Aminomethyl-7-carbaguanine + 2 NADP+ <=> 7-Cyano-7-carbaguanine + 2 NADPH + 2 H+ (R07605, EC 1.7.1.13). Catalysed by 7-cyano-7-deazaguanine reductase: queF (J4864_09625).

## Shikimate pathway, phosphoenolpyruvate + erythrose-4P => chorismate (module M00022, partly present)
1) Phosphoenolpyruvate + D-Erythrose 4-phosphate <=> 2-Dehydro-3-deoxy-D-arabino-heptonate 7-phosphate. Reaction R01826.
2) 2-Dehydro-3-deoxy-D-arabino-heptonate 7-phosphate <=> 3-Dehydroquinate. 2-Dehydro-3-deoxy-D-arabino-heptonate 7-phosphate <=> 3-Dehydroquinate + Orthophosphate (R03083, EC 4.2.3.4). Catalysed by 3-dehydroquinate synthase: aroB (J4864_07310).
3) 3-Dehydroquinate <=> 3-Dehydroshikimate. 3-Dehydroquinate <=> 3-Dehydroshikimate + H2O (R03084, EC 4.2.1.10). Catalysed by 3-dehydroquinate dehydratase II: aroQ (J4864_05960).
4) 3-Dehydroshikimate <=> Shikimate. Reaction R02413.
5) Shikimate <=> Shikimate 3-phosphate. ATP + Shikimate <=> ADP + Shikimate 3-phosphate (R02412, EC 2.7.1.71). Catalysed by shikimate kinase: J4864_04885.
6) Shikimate 3-phosphate <=> 5-O-(1-Carboxyvinyl)-3-phosphoshikimate. Phosphoenolpyruvate + Shikimate 3-phosphate <=> Orthophosphate + 5-O-(1-Carboxyvinyl)-3-phosphoshikimate (R03460, EC 2.5.1.19). Catalysed by 3-phosphoshikimate 1-carboxyvinyltransferase: J4864_06450.
7) 5-O-(1-Carboxyvinyl)-3-phosphoshikimate <=> Chorismate. 5-O-(1-Carboxyvinyl)-3-phosphoshikimate <=> Chorismate + Orthophosphate (R01714, EC 4.2.3.5). Catalysed by chorismate synthase: aroC (J4864_01050).

## Methionine biosynthesis, aspartate => homoserine => methionine (module M00017, partly present)
1) L-Aspartate <=> 4-Phospho-L-aspartate. Reaction R00480 (J4864_03260, thrA), as in step 1 of module M00526.
2) 4-Phospho-L-aspartate <=> L-Aspartate 4-semialdehyde. Reaction R02291 (J4864_00140), as in step 2 of module M00526.
3) L-Aspartate 4-semialdehyde <=> L-Homoserine. L-Homoserine + NAD+ <=> L-Aspartate 4-semialdehyde + NADH + H+ (R01773, EC 1.1.1.3). Catalysed by bifunctional aspartokinase / homoserine dehydrogenase 1: thrA. Alternatively: L-Homoserine + NADP+ <=> L-Aspartate 4-semialdehyde + NADPH + H+ (R01775, EC 1.1.1.3). Catalysed by bifunctional aspartokinase / homoserine dehydrogenase 1: thrA.
4) L-Homoserine <=> O-Succinyl-L-homoserine. Succinyl-CoA + L-Homoserine <=> CoA + O-Succinyl-L-homoserine (R01777, EC 2.3.1.46). Catalysed by homoserine O-succinyltransferase/O-acetyltransferase: metA (J4864_01315).
5) O-Succinyl-L-homoserine <=> L-Cystathionine. Reaction R03260.
6) From the product of step 3: L-Homoserine <=> O-Phospho-L-homoserine. Reaction R01771.
7) O-Phospho-L-homoserine <=> L-Cystathionine. Reaction R13363.
8) L-Cystathionine <=> L-Homocysteine. Reaction R01286.
9) L-Homocysteine <=> L-Methionine. Reaction R00946 or R04405.

## Guanine ribonucleotide biosynthesis, IMP => GDP,GTP (module M00050, partly present)
1) IMP <=> Xanthosine 5'-phosphate. IMP + NAD+ + H2O <=> Xanthosine 5'-phosphate + NADH + H+ (R01130, EC 1.1.1.205). Catalysed by IMP dehydrogenase: guaB (J4864_00190).
2) Xanthosine 5'-phosphate <=> GMP. ATP + Xanthosine 5'-phosphate + Ammonia <=> AMP + Diphosphate + GMP (R01230, EC 6.3.5.2). Catalysed by GMP synthase (glutamine-hydrolysing): guaA (J4864_02085). Alternatively: ATP + Xanthosine 5'-phosphate + L-Glutamine + H2O <=> AMP + Diphosphate + GMP + L-Glutamate (R01231, EC 6.3.5.2). Catalysed by GMP synthase (glutamine-hydrolysing): guaA.
3) GMP <=> GDP. ATP + GMP <=> ADP + GDP (R00332, EC 2.7.4.8). Catalysed by guanylate kinase: gmk (J4864_04155).
4) GDP <=> GTP. Reaction R00330.

## Deoxyribonucleotide biosynthesis, ADP/GDP/CDP/UDP => dATP/dGTP/dCTP/dUTP (module M00053, partly present)
1) ADP <=> dADP. dADP + Thioredoxin disulfide + H2O <=> Thioredoxin + ADP (R02017, EC 1.17.4.1). Catalysed by ribonucleoside-diphosphate reductase alpha chain: J4864_05435, J4864_11685; ribonucleoside-diphosphate reductase beta chain: J4864_05430.
2) dADP <=> dATP. Reaction R01137.
3) New starting compound: GDP <=> dGDP. dGDP + Thioredoxin disulfide + H2O <=> GDP + Thioredoxin (R02019, EC 1.17.4.1). Catalysed by ribonucleoside-diphosphate reductase alpha chain: J4864_05435, J4864_11685; ribonucleoside-diphosphate reductase beta chain: J4864_05430.
4) dGDP <=> dGTP. Reaction R01857.
5) New starting compound: CDP <=> dCDP. dCDP + Thioredoxin disulfide + H2O <=> Thioredoxin + CDP (R02024, EC 1.17.4.1). Catalysed by ribonucleoside-diphosphate reductase alpha chain: J4864_05435, J4864_11685; ribonucleoside-diphosphate reductase beta chain: J4864_05430.
6) dCDP <=> dCTP. Reaction R02326.
7) New starting compound: UDP <=> dUDP. dUDP + Thioredoxin disulfide + H2O <=> Thioredoxin + UDP (R02018, EC 1.17.4.1). Catalysed by ribonucleoside-diphosphate reductase alpha chain: J4864_05435, J4864_11685; ribonucleoside-diphosphate reductase beta chain: J4864_05430.
8) dUDP <=> dUTP. Reaction R02331.

## Pantothenate biosynthesis, valine/L-aspartate => pantothenate (module M00119, partly present)
1) L-Valine <=> 3-Methyl-2-oxobutanoic acid. L-Valine + 2-Oxoglutarate <=> 3-Methyl-2-oxobutanoic acid + L-Glutamate (R01214, EC 2.6.1.42). Catalysed by branched-chain amino acid aminotransferase: J4864_02910.
2) 3-Methyl-2-oxobutanoic acid <=> 2-Dehydropantoate. 5,10-Methylenetetrahydrofolate + 3-Methyl-2-oxobutanoic acid + H2O <=> Tetrahydrofolate + 2-Dehydropantoate (R01226, EC 2.1.2.11). Catalysed by 3-methyl-2-oxobutanoate hydroxymethyltransferase: panB (J4864_06995).
3) 2-Dehydropantoate <=> (R)-Pantoate. Reaction R02472.
4) New starting compound: L-Aspartate <=> beta-Alanine. L-Aspartate <=> beta-Alanine + CO2 (R00489, EC 4.1.1.11). Catalysed by aspartate 1-decarboxylase: J4864_06865.
5) (R)-Pantoate + beta-Alanine <=> Pantothenate. ATP + (R)-Pantoate + beta-Alanine <=> AMP + Diphosphate + Pantothenate (R02473, EC 6.3.2.1). Catalysed by pantoate--beta-alanine ligase: J4864_06860.

## Adenine ribonucleotide degradation, AMP => Urate (module M00958, partly present)
1) AMP <=> IMP. Reaction R00181.
2) IMP <=> Inosine. IMP + H2O <=> Inosine + Orthophosphate (R01126, EC 3.1.3.5). Catalysed by 5'-nucleotidase: J4864_11215; 5'/3'-nucleotidase: surE (J4864_08995).
3) From the substrate of step 1: AMP <=> Adenosine. AMP + H2O <=> Adenosine + Orthophosphate (R00183, EC 3.1.3.5). Catalysed by 5'-nucleotidase: J4864_11215; 5'/3'-nucleotidase: surE.
4) Adenosine <=> Inosine. Adenosine + H2O <=> Inosine + Ammonia (R01560, EC 3.5.4.4). Catalysed by purine-nucleoside/S-methyl-5'-thioadenosine phosphorylase / adenosine deaminase: pgeF (J4864_08210).
5) Inosine <=> Hypoxanthine. Inosine + Orthophosphate <=> Hypoxanthine + alpha-D-Ribose 1-phosphate (R01863, EC 2.4.2.1). Catalysed by purine-nucleoside phosphorylase: J4864_01795; purine-nucleoside/S-methyl-5'-thioadenosine phosphorylase / adenosine deaminase: pgeF.
6) Hypoxanthine <=> Xanthine. Reaction R01768 or R01769.
7) Xanthine <=> Urate. Reaction R02103 or R02107.

## UDP-MurNAc biosynthesis, Fru-6P => UDP-MurNAc (module M00995, partly present)
1) D-Fructose 6-phosphate <=> D-Glucosamine 6-phosphate. L-Glutamine + D-Fructose 6-phosphate <=> L-Glutamate + D-Glucosamine 6-phosphate (R00768, EC 2.6.1.16). Catalysed by glutamine---fructose-6-phosphate transaminase (isomerizing): glmS (J4864_02435).
2) D-Glucosamine 6-phosphate <=> alpha-D-Glucosamine 1-phosphate. Reaction R02060.
3) alpha-D-Glucosamine 1-phosphate <=> N-Acetyl-alpha-D-glucosamine 1-phosphate. Reaction R05332.
4) N-Acetyl-alpha-D-glucosamine 1-phosphate <=> UDP-N-acetyl-alpha-D-glucosamine. Reaction R00416.
5) UDP-N-acetyl-alpha-D-glucosamine <=> UDP-N-acetyl-3-(1-carboxyvinyl)-D-glucosamine. Phosphoenolpyruvate + UDP-N-acetyl-alpha-D-glucosamine <=> UDP-N-acetyl-3-(1-carboxyvinyl)-D-glucosamine + Orthophosphate (R00660, EC 2.5.1.7). Catalysed by UDP-N-acetylglucosamine 1-carboxyvinyltransferase: murA (J4864_04135).
6) UDP-N-acetyl-3-(1-carboxyvinyl)-D-glucosamine <=> UDP-N-acetylmuramate. UDP-N-acetylmuramate + NAD+ <=> UDP-N-acetyl-3-(1-carboxyvinyl)-D-glucosamine + NADH + H+ (R03191, EC 1.3.1.98). Catalysed by UDP-N-acetylmuramate dehydrogenase: murB (J4864_07125). Alternatively: UDP-N-acetylmuramate + NADP+ <=> UDP-N-acetyl-3-(1-carboxyvinyl)-D-glucosamine + NADPH + H+ (R03192, EC 1.3.1.98). Catalysed by UDP-N-acetylmuramate dehydrogenase: murB.

## Phenylalanine biosynthesis, chorismate => phenylpyruvate => phenylalanine (module M00024, partly present)
1) Chorismate <=> Prephenate (R01715, EC 5.4.99.5). Catalysed by chorismate mutase: J4864_02345.
2) Prephenate <=> Phenylpyruvate. Prephenate <=> Phenylpyruvate + H2O + CO2 (R01373, EC 4.2.1.51). Catalysed by prephenate dehydratase: J4864_02355.
3) Phenylpyruvate <=> L-Phenylalanine. L-Phenylalanine + 2-Oxoglutarate <=> Phenylpyruvate + L-Glutamate (R00694, EC 2.6.1.1, 2.6.1.9). Catalysed by aspartate aminotransferase: J4864_09085, J4864_11025; histidinol-phosphate aminotransferase: hisC (J4864_11040).

## C10-C20 isoprenoid biosynthesis, bacteria (module M00364, partly present)
1) Dimethylallyl diphosphate + Isopentenyl diphosphate <=> Geranyl diphosphate. Dimethylallyl diphosphate + Isopentenyl diphosphate <=> Diphosphate + Geranyl diphosphate (R01658, EC 2.5.1.1). Catalysed by geranylgeranyl diphosphate synthase, type II: J4864_07285.
2) Geranyl diphosphate + Isopentenyl diphosphate <=> trans,trans-Farnesyl diphosphate. Geranyl diphosphate + Isopentenyl diphosphate <=> Diphosphate + trans,trans-Farnesyl diphosphate (R02003, EC 2.5.1.10). Catalysed by geranylgeranyl diphosphate synthase, type II: J4864_07285.
3) trans,trans-Farnesyl diphosphate + Isopentenyl diphosphate <=> Geranylgeranyl diphosphate. trans,trans-Farnesyl diphosphate + Isopentenyl diphosphate <=> Diphosphate + Geranylgeranyl diphosphate (R02061, EC 2.5.1.29). Catalysed by geranylgeranyl diphosphate synthase, type II: J4864_07285.

## Adenine ribonucleotide biosynthesis, IMP => ADP,ATP (module M00049, partly present)
1) IMP <=> N6-(1,2-Dicarboxyethyl)-AMP. GTP + IMP + L-Aspartate <=> GDP + Orthophosphate + N6-(1,2-Dicarboxyethyl)-AMP (R01135, EC 6.3.4.4). Catalysed by adenylosuccinate synthase: J4864_01765.
2) N6-(1,2-Dicarboxyethyl)-AMP <=> AMP. N6-(1,2-Dicarboxyethyl)-AMP <=> Fumarate + AMP (R01083, EC 4.3.2.2). Catalysed by adenylosuccinate lyase: purB.
3) AMP <=> ADP. ATP + AMP <=> 2 ADP (R00127, EC 2.7.4.3). Catalysed by adenylate kinase: J4864_08220.
4) ADP <=> ATP. Reaction R00331.

## Pyrimidine ribonucleotide biosynthesis, UMP => UDP/UTP,CDP/CTP (module M00052, partly present)
1) UMP <=> UDP. ATP + UMP <=> ADP + UDP (R00158, EC 2.7.4.22). Catalysed by uridylate kinase: J4864_09880.
2) UDP <=> UTP. Reaction R00156.
3) UTP <=> CTP. ATP + UTP + Ammonia <=> ADP + Orthophosphate + CTP (R00571, EC 6.3.4.2). Catalysed by CTP synthase: J4864_08940. Alternatively: ATP + UTP + L-Glutamine + H2O <=> ADP + Orthophosphate + CTP + L-Glutamate (R00573, EC 6.3.4.2). Catalysed by CTP synthase: J4864_08940.
4) CTP <=> CDP. Reaction R00570.

## Galactose degradation, Leloir pathway, galactose => alpha-D-glucose-1P (module M00632, partly present)
1) D-Galactose <=> alpha-D-Galactose (R10619, EC 5.1.3.3). Catalysed by aldose 1-epimerase: J4864_02785, J4864_08530.
2) alpha-D-Galactose <=> alpha-D-Galactose 1-phosphate. ATP + alpha-D-Galactose <=> ADP + alpha-D-Galactose 1-phosphate (R01092, EC 2.7.1.6). Catalysed by galactokinase: galK (J4864_08520).
3) alpha-D-Galactose 1-phosphate + UDP-glucose <=> UDP-alpha-D-galactose + D-Glucose 1-phosphate. Reaction R00955.
4) UDP-alpha-D-galactose <=> UDP-glucose. UDP-glucose <=> UDP-alpha-D-galactose (R00291, EC 5.1.3.2). Catalysed by UDP-glucose 4-epimerase: galE (J4864_07260).

## Fatty acid biosynthesis, initiation (module M00082, partly present)
1) Acetyl-CoA <=> Malonyl-CoA. Reaction R00742.
2) Malonyl-CoA <=> Malonyl-[acyl-carrier protein]. Malonyl-CoA + Acyl-carrier protein <=> CoA + Malonyl-[acyl-carrier protein] (R01626, EC 2.3.1.39). Catalysed by [acyl-carrier-protein] S-malonyltransferase: fabD (J4864_09600).
3) From the substrate of step 1: Acetyl-CoA <=> Acetyl-[acyl-carrier protein]. Reaction R01624.
4) Acetyl-[acyl-carrier protein] + Malonyl-[acyl-carrier protein] <=> Acetoacetyl-[acp]. Reaction R04355 (fabF), as in step 1 of module M00083.
- Alternative to steps 3-4: Acetyl-CoA + Malonyl-[acyl-carrier protein] <=> Acetoacetyl-[acp]. Acetyl-CoA + Malonyl-[acyl-carrier protein] <=> Acetoacetyl-[acp] + CoA + CO2 (R10707, EC 2.3.1.180). Catalysed by 3-oxoacyl-[acyl-carrier-protein] synthase III: J4864_00060.

## Cysteine biosynthesis, methionine => cysteine (module M00609, partly present)
1) L-Methionine <=> S-Adenosyl-L-methionine. Orthophosphate + Diphosphate + S-Adenosyl-L-methionine <=> ATP + L-Methionine + H2O (R00177, EC 2.5.1.6). Catalysed by S-adenosylmethionine synthetase: metK (J4864_06015).
2) S-Adenosyl-L-methionine <=> S-Adenosyl-L-homocysteine. Reaction R10404.
3) S-Adenosyl-L-homocysteine <=> S-Ribosyl-L-homocysteine. S-Adenosyl-L-homocysteine + H2O <=> S-Ribosyl-L-homocysteine + Adenine (R00194, EC 3.2.2.9). Catalysed by adenosylhomocysteine nucleosidase: J4864_00730.
4) S-Ribosyl-L-homocysteine <=> L-Homocysteine. S-Ribosyl-L-homocysteine <=> (S)-4,5-Dihydroxypentane-2,3-dione + L-Homocysteine (R01291, EC 4.4.1.21). Catalysed by S-ribosylhomocysteine lyase: J4864_00725.
5) L-Homocysteine <=> L-Cystathionine. Reaction R10305.
6) L-Cystathionine <=> L-Cysteine. Reaction R01001.

## Glycogen biosynthesis, glucose-1P => glycogen/starch (module M00854, partly present)
1) D-Glucose 1-phosphate <=> UDP-glucose. Reaction R00289.
